One subsystem of FNEB7-bin-4_model_KBase_model (celawson87/reverseEcology), a genome-scale metabolic model of an organism or community that the file does not name: 8 reactions and 11 genes.
The model file names no subsystems; reactions are grouped by the subsystem or pathway that their identifiers have in BiGG, VMH, KEGG or MetaCyc, so a group may be only a fragment of its pathway.

1. Serine-phosphoethanolamine ethanolaminephosphohydrolase, EC 3.1.4.13
   H2O + Serine phosphoethanolamine <=> L-Serine + H+ + Phosphoethanolamine  (cytosol_0)
   Genes: FNEB7-bin-4.genome.CDS.5022 or FNEB7-bin-4.genome.CDS.4645

2. CTP:ethanolamine-phosphate cytidylyltransferase, EC 2.7.7.14
   CTP + Phosphoethanolamine <=> PPi + CDPethanolamine  (cytosol_0)
   Genes: FNEB7-bin-4.genome.CDS.5088

3. sn-Glycero-3-phosphocholine glycerophosphohydrolase, EC 3.1.4.2, 3.1.4.46
   H2O + Glycerophosphocholine => H+ + Glycerol-3-phosphate + Choline  (cytosol_0)
   Genes: FNEB7-bin-4.genome.CDS.3231 or FNEB7-bin-4.genome.CDS.4393

4. sn-Glycerol-3-phosphate:NADP+ 2-oxidoreductase, EC 1.1.1.94
   NADP + Glycerol-3-phosphate <=> NADPH + H+ + Glycerone-phosphate  (cytosol_0)
   Genes: ((FNEB7-bin-4.genome.CDS.4565 or FNEB7-bin-4.genome.CDS.4955)) or ((FNEB7-bin-4.genome.CDS.4565 or FNEB7-bin-4.genome.CDS.4955))

5. sn-Glycerol-3-phosphate:NAD+ 2-oxidoreductase, EC 1.1.1.8, 1.1.1.94
   NAD + Glycerol-3-phosphate <=> NADH + H+ + Glycerone-phosphate  (cytosol_0)
   Genes: ((FNEB7-bin-4.genome.CDS.4955 or FNEB7-bin-4.genome.CDS.4565)) or ((FNEB7-bin-4.genome.CDS.4955 or FNEB7-bin-4.genome.CDS.4565))

6. sn-Glycerol-3-phosphate:(acceptor) 2-oxidoreductase, EC 1.1.5.3, 1.1.99.5
   FAD + H+ + Glycerol-3-phosphate <=> Glycerone-phosphate + FADH2  (cytosol_0)
   Genes: FNEB7-bin-4.genome.CDS.2734 or FNEB7-bin-4.genome.CDS.3225 or FNEB7-bin-4.genome.CDS.3478

7. sn-Glycero-3-phosphoethanolamine glycerophosphohydrolase, EC 3.1.4.2, 3.1.4.46
   H2O + Glycerophosphoethanolamine => H+ + Glycerol-3-phosphate + Aminoethanol  (cytosol_0)
   Genes: FNEB7-bin-4.genome.CDS.3231 or FNEB7-bin-4.genome.CDS.4393

8. ethanolamine ammonia lyase acetaldehyde forming, EC 4.3.1.7
   Aminoethanol => NH3 + Acetaldehyde  (cytosol_0)
   Genes: FNEB7-bin-4.genome.CDS.2918

Subsystem: Glycerophospholipid metabolism